Gluconobacter oxydans 621H SEED model (ModelSEED/ProjectNotebooks): Proline, 4-hydroxyproline uptake and utilization
Organism: Gluconobacter oxydans 621H
3 reactions and 1 gene.

reaction | equation | compartment | EC | gene rule | PMID
L-Glutamate 5-semialdehyde:NAD+ oxidoreductase | H2O + NAD + L-Glutamate5-semialdehyde <=> NADH + L-Glutamate + 2 H+ | cytosol | 1.5.1.12 | peg.2054 | -
trans-4-Hydroxy-L-proline:NAD+ oxidoreductase | FAD + trans-4-Hydroxy-L-proline <=> FADH2 + 3-Hydroxy-L-1-pyrroline-5-carboxylate | cytosol | 1.5.1.12 | peg.2054 | -
Proline dehydrogenase | FAD + L-Proline <=> FADH2 + 1-Pyrroline-5-carboxylate | cytosol | 1.5.99.8 | peg.2054 | -